Glyoxylate and dicarboxylate metabolism in Gardnerella vaginalis JCP8066
Subsystem of 1261064.4 (emmamglass/bacterialvaginosis_interactions), a genome-scale metabolic model of Gardnerella vaginalis JCP8066. It holds 3 reactions and 5 genes.
The model file names no subsystems; reactions are grouped by the subsystem or pathway that their identifiers have in BiGG, VMH, KEGG or MetaCyc, so a group may be only a fragment of its pathway.
The model names genes by KEGG entries, such as gvh:HMPREF9231_0868. These are probably homologs, not this organism's own genes.

- 1,2-Ethanediol + NAD ⇌ Glycolaldehyde + NADH + H+ in the cytosol. 1,2-Ethanediol:Nad+ Oxidoreductase (EC 1.1.1.77), encoded by gvh:HMPREF9231_0868.
- H2O + 10-Formyltetrahydrofolate ⇌ Formate + H+ + Tetrahydrofolate in the cytosol. Formyltetrahydrofolate Hydrolase (EC 3.5.1.10), encoded by hae:halTADL_3051.
- 2-Phosphoglycolate + H2O → Glycolate + Phosphate in the cytosol. Phosphoglycolate Phosphatase, Glyoxysomal (EC 3.1.3.18), encoded by acac:EYQ97_09225 or cgy:CGLY_10085 or gvh:HMPREF9231_0751.